Inositol phosphate metabolism in Lacticaseibacillus rhamnosus
Subsystem of Lactobacillus rhamnosus strain P4 (Tjmoutinho/Lactobacillus), a genome-scale metabolic model of Lacticaseibacillus rhamnosus. It holds 6 reactions and 7 genes.
The model file names no subsystems; reactions are grouped by the subsystem or pathway that their identifiers have in BiGG, VMH, KEGG or MetaCyc, so a group may be only a fragment of its pathway.

reaction | equation | compartment | EC | gene rule | PMID
1D-myo-Inositol 1-phosphate phosphohydrolase | H2O + Inositol 1-phosphate -> Phosphate + L-Inositol | cytosol | 3.1.3.25 | 47715_._330_._peg_._1249 | -
ATP:1D-myo-inositol-1,3,4,6-tetrakisphosphate 5-phosphotransferase | ATP + Inositol 1,3,4,6-tetrakisphosphate <-> ADP + Inositol 1,3,4,5,6-pentakisphosphate | cytosol | 2.7.1.140 | 47715_._330_._peg_._132 or 47715_._330_._peg_._1682 or 47715_._330_._peg_._2388 | -
1D-myo-Inositol 4-phosphate phosphohydrolase | H2O + Inositol 4-phosphate -> Phosphate + L-Inositol | cytosol | 3.1.3.25 | 47715_._330_._peg_._1249 | -
2,4,6/3,5-Pentahydroxycyclohexanone hydro-lyase | 2-Inosose -> H2O + DKDI | cytosol | 4.2.1.44 | 47715_._330_._peg_._319 | -
3D-(3,5/4)-Trihydroxycyclohexane-1,2-dione acylhydrolase (decyclizing) | H2O + DKDI -> H+ + 5-Deoxy glucuronic acid | cytosol | 3.7.1.-, 3.7.1.22 | 47715_._330_._peg_._322 | -
5-Deoxy-glucuranate isomerase | 5-Deoxy glucuronic acid <-> DKH | cytosol | 5.3.1.- | 47715_._330_._peg_._324 | -

Genes: 47715_._330_._peg_._1249, 47715_._330_._peg_._132, 47715_._330_._peg_._1682, 47715_._330_._peg_._2388, 47715_._330_._peg_._324, 47715_._330_._peg_._319, 47715_._330_._peg_._322